E. coli iJR904 (bioasp/meneco-pp): Purine and Pyrimidine Biosynthesis
Organism: an organism or community that the file does not name
20 reactions.
The model file names no subsystems; reactions are grouped by the subsystem or pathway that their identifiers have in BiGG, VMH, KEGG or MetaCyc, so a group may be only a fragment of its pathway.

1. Adenylosuccinate lyase (ADSL2r), EC 4.3.2.2
   (S)-2-[5-Amino-1-(5-phospho-D-ribosyl)imidazole-4-carboxamido]succinate ⇌ 5-Amino-1-(5-Phospho-D-ribosyl)imidazole-4-carboxamide + Fumarate  (cytosol)

2. Phosphoribosylaminoimidazolecarboxamide formyltransferase (AICART), EC 2.1.2.3
   10-Formyltetrahydrofolate + 5-Amino-1-(5-Phospho-D-ribosyl)imidazole-4-carboxamide ⇌ 5,6,7,8-Tetrahydrofolate + 5-Formamido-1-(5-phospho-D-ribosyl)imidazole-4-carboxamide  (cytosol)

3. IMP cyclohydrolase (IMPC), EC 2.1.2.3, 3.5.4.10
   H2O + IMP C10H11N4O8P ⇌ 5-Formamido-1-(5-phospho-D-ribosyl)imidazole-4-carboxamide  (cytosol)

4. Phosphoribosylglycinamide formyltransferase (GARFT), EC 2.1.2.2
   10-Formyltetrahydrofolate + N1-(5-Phospho-D-ribosyl)glycinamide ⇌ N2-Formyl-N1-(5-phospho-D-ribosyl)glycinamide + H+ + 5,6,7,8-Tetrahydrofolate  (cytosol)

5. Phosphoribosylformylglycinamidine synthase (PRFGS), EC 6.3.5.3
   ATP C10H12N5O13P3 + N2-Formyl-N1-(5-phospho-D-ribosyl)glycinamide + gln-L + H2O → ADP C10H12N5O10P2 + H+ + glu-L + Phosphate + 2-(Formamido)-N1-(5-phospho-D-ribosyl)acetamidine  (cytosol)

6. Phosphoribosylaminoimidazole synthase (PRAIS), EC 6.3.3.1
   ATP C10H12N5O13P3 + 2-(Formamido)-N1-(5-phospho-D-ribosyl)acetamidine → ADP C10H12N5O10P2 + 2 H+ + Phosphate + 5-amino-1-(5-phospho-D-ribosyl)imidazole  (cytosol)

7. Phosphoribosylaminoimidazole carboxylase (AIRC2), EC 6.3.4.18
   5-amino-1-(5-phospho-D-ribosyl)imidazole + ATP C10H12N5O13P3 + Bicarbonate → ADP C10H12N5O10P2 + H+ + Phosphate + 5-phosphoribosyl-5-carboxyaminoimidazole  (cytosol)

8. Phosphoribosylaminoimidazole carboxylase (mutase rxn) (AIRC3), EC 5.4.99.18
   5-amino-1-(5-phospho-D-ribosyl)imidazole-4-carboxylate ⇌ 5-phosphoribosyl-5-carboxyaminoimidazole  (cytosol)

9. Aspartate carbamoyltransferase (ASPCT), EC 2.1.3.2
   asp-L + Carbamoyl phosphate → H+ + Phosphate + N-Carbamoyl-L-aspartate  (cytosol)

10. Dihydroorotase (DHORTS), EC 3.5.2.3
   (S)-Dihydroorotate + H2O ⇌ H+ + N-Carbamoyl-L-aspartate  (cytosol)

11. CTP synthase (glutamine) (CTPS2), EC 6.3.4.2
   ATP C10H12N5O13P3 + gln-L + H2O + UTP C9H11N2O15P3 → ADP C10H12N5O10P2 + 2 H+ + glu-L + CTP C9H12N3O14P3 + Phosphate  (cytosol)

12. Dihydroorotic acid (menaquinone-8) (DHORD5)
   (S)-Dihydroorotate + Menaquinone 8 → Menaquinol 8 + Orotate C5H3N2O4  (cytosol)

13. Orotate phosphoribosyltransferase (ORPT), EC 2.4.2.10
   Orotidine 5'-phosphate + Diphosphate ⇌ Orotate C5H3N2O4 + 5-Phospho-alpha-D-ribose 1-diphosphate  (cytosol)

14. Orotidine-5'-phosphate decarboxylase (OMPDC), EC 4.1.1.23
   H+ + Orotidine 5'-phosphate → CO2 + UMP C9H11N2O9P  (cytosol)

15. Phosphoribosylglycinamide synthase (PRAGSr), EC 6.3.4.13
   ATP C10H12N5O13P3 + Glycine + 5-Phospho-beta-D-ribosylamine ⇌ ADP C10H12N5O10P2 + H+ + N1-(5-Phospho-D-ribosyl)glycinamide + Phosphate  (cytosol)

16. GAR transformylase-T (GART), EC 2.1.2, 2.1.2.-
   ATP C10H12N5O13P3 + Formate + N1-(5-Phospho-D-ribosyl)glycinamide → N2-Formyl-N1-(5-phospho-D-ribosyl)glycinamide + ADP C10H12N5O10P2 + H+ + Phosphate  (cytosol)

17. Adenylosuccinate synthase (ADSS), EC 6.3.4.4
   asp-L + GTP C10H12N5O14P3 + IMP C10H11N4O8P → 2 H+ + Phosphate + N6-(1,2-Dicarboxyethyl)-AMP + GDP C10H12N5O11P2  (cytosol)

18. GMP reductase (GMPR), EC 1.7.1.7
   GMP C10H12N5O8P + 2 H+ + Nicotinamide adenine dinucleotide phosphate - reduced → IMP C10H11N4O8P + Nicotinamide adenine dinucleotide phosphate + Ammonium  (cytosol)

19. IMP dehydrogenase (IMPD), EC 1.1.1.205
   H2O + IMP C10H11N4O8P + Nicotinamide adenine dinucleotide → H+ + Xanthosine 5'-phosphate + Nicotinamide adenine dinucleotide - reduced  (cytosol)

20. GMP synthase (GMPS2), EC 6.3.5.2
   ATP C10H12N5O13P3 + gln-L + H2O + Xanthosine 5'-phosphate → 2 H+ + GMP C10H12N5O8P + glu-L + Diphosphate + AMP C10H12N5O7P  (cytosol)